Pathway: Glyoxylate and dicarboxylate metabolism - Curtobacterium sp. YC1
KEGG pathway cuy00630
Organism: Curtobacterium sp. YC1 (Prokaryotes > Bacteria > Actinomycetota > Curtobacterium)
Derived from the reference map by orthology, which does not show that the pathway is active here.
Only part of this genome's gene assignments is listed here.
Class: Metabolism > Carbohydrate metabolism

[Reactions]
  2-Phosphoglycolate => Glycolate. 2-Phosphoglycolate + H2O <=> Glycolate + Orthophosphate (R01334, EC 3.1.3.18). Catalysed by phosphoglycolate phosphatase: I8920_00300.
  Hydrogen peroxide => Oxygen. 2 Hydrogen peroxide <=> Oxygen + 2 H2O (R00009, EC 1.11.1.6). Catalysed by catalase: I8920_02795, I8920_07640.
  Glyoxylate + L-Glutamate => 2-Oxoglutarate + Glycine. Glycine + 2-Oxoglutarate <=> Glyoxylate + L-Glutamate (R00372, EC 2.6.1.-). Catalysed by 2-aminoadipate transaminase: I8920_15640.
  Glyoxylate => Glycine. L-Alanine + Glyoxylate <=> Pyruvate + Glycine (R00369, EC 2.6.1.-). Catalysed by 2-aminoadipate transaminase: I8920_15640.
  Glycine => Ammonia. Glycine + Tetrahydrofolate + NAD+ <=> 5,10-Methylenetetrahydrofolate + Ammonia + CO2 + NADH + H+ (R01221, EC 1.4.1.27). Catalysed by glycine cleavage system P protein (glycine dehydrogenase): gcvP (I8920_04045); dihydrolipoyl dehydrogenase: lpdA (I8920_07200); glycine cleavage system T protein (aminomethyltransferase): gcvT (I8920_04035); glycine cleavage system H protein: gcvH (I8920_04040).
  Citrate <=> cis-Aconitate. Citrate <=> cis-Aconitate + H2O (R01325, EC 4.2.1.3). Catalysed by aconitate hydratase A / 2-methylisocitrate dehydratase: I8920_07285.
  cis-Aconitate <=> Isocitrate. Isocitrate <=> cis-Aconitate + H2O (R01900, EC 4.2.1.3). Catalysed by aconitate hydratase A / 2-methylisocitrate dehydratase: I8920_07285.
  2-Oxoglutarate + Glyoxylate => 2-Hydroxy-3-oxoadipate. 2-Hydroxy-3-oxoadipate + CO2 <=> 2-Oxoglutarate + Glyoxylate (R00474, EC 2.2.1.5). Catalysed by multifunctional 2-oxoglutarate metabolism enzyme: I8920_09205.
  L-Glutamate => L-Glutamine. ATP + L-Glutamate + Ammonia <=> ADP + Orthophosphate + L-Glutamine (R00253, EC 6.3.1.2). Catalysed by glutamine synthetase: glnA (I8920_07150), glnA (I8920_07175).
  N-Formylderivatives => Formate. 10-Formyltetrahydrofolate + H2O <=> Formate + Tetrahydrofolate (R00944, EC 3.5.1.10). Catalysed by formyltetrahydrofolate deformylase: purU (I8920_13995).

[Modules complete in this genome]
  Glycine cleavage system (M00621)
